Taurine and hypotaurine metabolism in Proteus mirabilis C05028
Subsystem of AGORA2 Proteus mirabilis C05028, a genome-scale metabolic model of Proteus mirabilis C05028, version 2.01. It holds 3 reactions and 5 genes.
Reactions are grouped by the subsystem they have in other AGORA2 strains.

1. 3-Sulfoalanine Carboxy-Lyase (LCYSTCBOXL), EC 4.1.1.15, 4.1.1.29
   L-cysteate(1-) + H+ → CO2 + Taurine  (cytoplasm)
   Genes: WP_004244147.1

2. L-arginine:taurine amidinotransferase (TAUAT)
   L-arginine + Taurine ⇌ Ornithine + Taurocyamine  (cytoplasm)
   Genes: D491_RS0111805 or WP_004248961.1 or D491_RS0107340

3. Hypotaurine:NAD+ Oxidoreductase (r0381)
   H2O + Hypotaurine + NAD+ ⇌ H+ + NADH + Taurine  (cytoplasm)
   Genes: WP_004246853.1